Cholesterol biosynthesis 2 in Homo sapiens
Subsystem of blankName (saracardoso/Metabolic_Models), a genome-scale metabolic model of Homo sapiens. It holds 4 reactions and 3 genes.

1. MAR01533, EC 1.3.1.72
   5alpha-cholesta-7,24-dien-3beta-ol + H+ + NADPH => lathosterol + NADP+  (cytosol)
   Genes: DHCR24
   Evidence: PMID 7946524

2. MAR01557, EC 1.14.21.6
   H+ + lathosterol + NADH + O2 => 2 H2O + NAD+ + provitamin D3  (cytosol)
   Genes: SC5D
   Evidence: PMID 11731337, 7946524

3. MAR01565, EC 1.3.1.21
   H+ + NADPH + provitamin D3 => cholesterol + NADP+  (cytosol)
   Genes: DHCR7
   Evidence: PMID 15670717, 7946524, 9465114

4. MAR01558, EC 1.14.21.6
   H+ + lathosterol + NADPH + O2 => 2 H2O + NADP+ + provitamin D3  (cytosol)
   Genes: SC5D
   Evidence: PMID 11731337, 7946524